# Benzoate degradation - Clostridioides difficile CD196
KEGG pathway cdc00362
Organism: Clostridioides difficile CD196 (Prokaryotes > Bacteria > Clostridia > Clostridioides)
The steps and any description are KEGG's general ones. This genome's genes are matched to them by orthology.
Class: Metabolism > Xenobiotics biodegradation and metabolism

Reactions:
(S)-3-Hydroxybutanoyl-CoA => Acetoacetyl-CoA. (S)-3-Hydroxybutanoyl-CoA + NADP+ <=> Acetoacetyl-CoA + NADPH + H+ (R01976, EC 1.1.1.157). Catalysed by 3-hydroxybutyryl-CoA dehydrogenase: hbd (CD196_0935).
Acetoacetyl-CoA => Acetyl-CoA. 2 Acetyl-CoA <=> CoA + Acetoacetyl-CoA (R00238, EC 2.3.1.9). Catalysed by acetyl-CoA C-acetyltransferase: thlA2 (CD196_2517), thlA1 (CD196_0936), CD196_2758.
